Pseudomonas_fluorescens_PfO-1_SEED_model (yw595/SEED): Ubiquinone Biosynthesis
Organism: Pseudomonas fluorescens
8 reactions and 13 genes.

1. chorismate pyruvate-lyase (4-hydroxybenzoate-forming) (rxn00966), EC 4.1.3.40
   Chorismate → Pyruvate + 4-Hydroxybenzoate  (cytosol)
   Genes: (peg.185) or (peg.4392)

2. Hydroxybenzoate octaprenyltransferase (rxn03893), EC 2.5.1.-
   4-Hydroxybenzoate + Farnesylfarnesylgeraniol → PPi + 3-Octaprenyl-4-hydroxybenzoate  (cytosol)
   Genes: peg.4393

3. Octaprenyl-hydroxybenzoate decarboxylase (rxn03393), EC 4.1.1.-
   H+ + 3-Octaprenyl-4-hydroxybenzoate → CO2 + 2-Octaprenylphenol  (cytosol)
   Genes: (peg.3444 and peg.3445) or (peg.5325) or (peg.5549)

4. rxn03394, EC 1.14.13.-
   NADPH + O2 + H+ + 2-Octaprenylphenol → H2O + NADP + 2-Octaprenyl-6-hydroxyphenol  (cytosol)
   Genes: peg.1981

5. 2-octaprenyl-6-hydroxyphenol methylase (rxn03395), EC 2.1.1.64
   S-Adenosyl-L-methionine + 2-Octaprenyl-6-hydroxyphenol ⇌ S-Adenosyl-homocysteine + H+ + 2-Octaprenyl-6-methoxyphenol  (cytosol)
   Genes: peg.2542

6. 2-octaprenyl-6-methoxyphenol hydroxylase (rxn12224)
   O2 + 2-Octaprenyl-6-methoxyphenol → H2O + 2-Octaprenyl-6-methoxy-1,4-benzoquinone  (cytosol)
   Genes: peg.5454

7. rxn03397, EC 2.1.1.-
   S-Adenosyl-L-methionine + 2-Octaprenyl-6-methoxy-1,4-benzoquinone → S-Adenosyl-homocysteine + H+ + 2-Octaprenyl-3-methyl-6-methoxy-1,4-benzoquinone  (cytosol)
   Genes: peg.1983

8. 2-Octaprenyl-3-methyl-6-methoxy-1,4-benzoquinone ,NADPH2:oxygen (rxn04139), EC 1.14.13.-
   NADPH + O2 + 2-Octaprenyl-3-methyl-6-methoxy-1,4-benzoquinone → H2O + NADP + 2-Octaprenyl-3-methyl-5-hydroxy-6-methoxy-1,4-benzoquinone  (cytosol)
   Genes: (peg.5452) or (peg.5707)

Genes: peg.185, peg.4392, peg.5452, peg.5707, peg.3444, peg.3445, peg.5325, peg.5549, peg.2542, peg.1981, peg.5454, peg.1983, peg.4393